Escherichia_8 (cgj-tang/MAMBO_MCMC_run): Sulfur metabolism
Organism: Escherichia coli O157:H7 str. EC4024
4 reactions and 5 genes.
The model file names no subsystems; reactions are grouped by the subsystem or pathway that their identifiers have in BiGG, VMH, KEGG or MetaCyc, so a group may be only a fragment of its pathway.

reaction | equation | compartment | EC | gene rule | PMID
rxn01416_c0: thiosulfate:cyanide sulfurtranserase | HCN + H2S2O3 <=> H+ + Sulfite + Thiocyanate | cytosol_0 | 2.8.1.1 | fig|444454.5.peg.3343 | -
rxn00623_c0: hydrogen-sulfide:NADP+ oxidoreductase | 3 H2O + 3 NADP + H2S <=> 3 NADPH + 3 H+ + Sulfite | cytosol_0 | 1.8.1.2, 1.8.2.2 | (fig|444454.5.peg.2659) and (fig|444454.5.peg.2658) | -
rxn05239_c0: adenosine 3 5 bisphosphate sulfite oxidized thioredoxin oxidoreductase 3 phosphoadenosine 5 phosphosulfate forming | 3-phosphoadenylylsulfate + trdrd => Adenosine 3-5-bisphosphate + H+ + Sulfite + trdox | cytosol_0 | 1.8.4.8 | unknown gene and (fig|444454.5.peg.2657) | -
rxn08468_c0: FMNH2-dependent monooxygenase (methanesulfonate) | O2 + FMNH2 + methanesulfonate => H2O + FMN + Formaldehyde + H+ + Sulfite | cytosol_0 | 1.14.14.34 | fig|444454.5.peg.5521 | -

Genes: fig|444454.5.peg.3343, fig|444454.5.peg.2657, fig|444454.5.peg.5521, fig|444454.5.peg.2659, fig|444454.5.peg.2658